SRR9220462.asm1 (Gibbons-Lab/2021_microbiome_course_data): Tyrosine, Tryptophan, and Phenylalanine Metabolism
Organism: an organism or community that the file does not name
24 reactions and 30 genes.
The model file names no subsystems; reactions are grouped by the subsystem or pathway that their identifiers have in BiGG, VMH, KEGG or MetaCyc, so a group may be only a fragment of its pathway.

reaction | equation | compartment | EC | gene rule | PMID
Amidase | H2O + 2 Phenylacetamide → Ammonium + Phenylacetic acid | cytosol | 3.5.1.11, 3.5.1.4 | k141_81_3 | -
3-deoxy-D-arabino-heptulosonate 7-phosphate synthetase | D-Erythrose 4-phosphate + H2O + Phosphoenolpyruvate → 2-Dehydro-3-deoxy-D-arabino-heptonate 7-phosphate + Phosphate | cytosol | 2.5.1.54 | k141_281_27 or k141_323_126 | -
3-dehydroquinate synthase | 2-Dehydro-3-deoxy-D-arabino-heptonate 7-phosphate → 3-Dehydroquinate + Phosphate | cytosol | 4.2.3.4 | k141_122_1 | -
3-dehydroquinate dehydratase, irreversible | 3-Dehydroquinate → 3-Dehydroshikimate + H2O | cytosol | 4.2.1.10 | k141_122_1 or k141_233_18 or k141_370_5 | -
Shikimate dehydrogenase | 3-Dehydroshikimate + H+ + Nicotinamide adenine dinucleotide phosphate - reduced ⇌ Nicotinamide adenine dinucleotide phosphate + Shikimate | cytosol | 1.1.1.25, 1.1.1.282 | k141_122_1 or k141_233_17 or k141_233_21 or k141_323_3 | -
Shikimate kinase | ATP + Shikimate → ADP + H+ + Shikimate 5-phosphate | cytosol | 2.7.1.71 | k141_122_1 or k141_233_25 or k141_239_34 or k141_64_8 | -
3-phosphoshikimate 1-carboxyvinyltransferase | Phosphoenolpyruvate + Shikimate 5-phosphate ⇌ 5-O-(1-Carboxyvinyl)-3-phosphoshikimate + Phosphate | cytosol | 2.5.1.19 | k141_122_1 or k141_233_55 | -
Chorismate synthase | 5-O-(1-Carboxyvinyl)-3-phosphoshikimate → Chorismate + Phosphate | cytosol | 4.2.3.5 | k141_299_15 | -
Anthranilate synthase | Chorismate + L-Glutamine → Anthranilate + L-Glutamate + H+ + Pyruvate | cytosol | 4.1.3.27 | k141_292_57 or k141_292_58 or k141_292_59 or (k141_292_57 and k141_292_58) or (k141_292_57 and k141_292_59) | -
Anthranilate phosphoribosyltransferase | Anthranilate + 5-Phospho-alpha-D-ribose 1-diphosphate → Diphosphate + N-(5-Phospho-D-ribosyl)anthranilate | cytosol | 2.4.2.18 | k141_292_57 or k141_292_59 | -
Phosphoribosylanthranilate isomerase (irreversible) | N-(5-Phospho-D-ribosyl)anthranilate → 1-(2-Carboxyphenylamino)-1-deoxy-D-ribulose 5-phosphate | cytosol | 5.3.1.24 | k141_292_60 or k141_292_61 | -
Indole-3-glycerol-phosphate synthase | 1-(2-Carboxyphenylamino)-1-deoxy-D-ribulose 5-phosphate + H+ → C'-(3-Indolyl)-glycerol 3-phosphate + CO2 + H2O | cytosol | 4.1.1.48 | k141_292_58 or k141_292_60 or k141_292_61 | -
Tryptophan synthase (indoleglycerol phosphate) | C'-(3-Indolyl)-glycerol 3-phosphate + L-Serine → Glyceraldehyde 3-phosphate + H2O + L-Tryptophan | cytosol | 4.2.1.20 | k141_292_62 or k141_292_63 or (k141_292_62 and k141_292_63) | -
Tryptophan synthase (indoleglycerol phosphate) | C'-(3-Indolyl)-glycerol 3-phosphate → Glyceraldehyde 3-phosphate + Indole | cytosol | 4.1.2.8, 4.2.1.20 | k141_292_62 or k141_292_63 or (k141_292_62 and k141_292_63) | -
Tryptophan synthase (indole) | Indole + L-Serine → H2O + L-Tryptophan | cytosol | 4.2.1.122, 4.2.1.20 | k141_292_62 or (k141_292_62 and k141_292_63) | -
Phenylalanine transaminase | 2-Oxoglutarate + L-Phenylalanine ⇌ L-Glutamate + Phenylpyruvate | cytosol | 2.6.1.1, 2.6.1.5, 2.6.1.57, 2.6.1.9 | k141_11_57 or k141_153_18 or k141_193_3 or k141_299_44 or k141_331_16 or k141_81_1 | -
Tyrosine transaminase | 2-Oxoglutarate + L-Tyrosine ⇌ 3-(4-Hydroxyphenyl)pyruvate + L-Glutamate | cytosol | 2.6.1.1, 2.6.1.5, 2.6.1.57, 2.6.1.9 | k141_11_57 or k141_153_18 or k141_193_3 or k141_299_44 or k141_331_16 or k141_81_1 | -
Tyrosine transaminase  irreversible | 3-(4-Hydroxyphenyl)pyruvate + L-Glutamate → 2-Oxoglutarate + L-Tyrosine | cytosol | 2.6.1.1, 2.6.1.5, 2.6.1.57, 2.6.1.9 | k141_153_18 or k141_331_16 | -
Chorismate mutase | Chorismate → Prephenate | cytosol | 5.4.99.5 | k141_11_28 or k141_232_21 | -
Prephenate dehydrogenase | Nicotinamide adenine dinucleotide + Prephenate → 3-(4-Hydroxyphenyl)pyruvate + CO2 + Nicotinamide adenine dinucleotide - reduced | cytosol | 1.3.1.12 | k141_233_54 or k141_233_55 | -
Prephenate dehydrogenase  NADP | Nicotinamide adenine dinucleotide phosphate + Prephenate → 3-(4-Hydroxyphenyl)pyruvate + CO2 + Nicotinamide adenine dinucleotide phosphate - reduced | cytosol | 1.3.1.13 | k141_233_54 | -
Prephenate dehydratase | H+ + Prephenate → CO2 + H2O + Phenylpyruvate | cytosol | 4.2.1.51, 4.2.1.91 | k141_232_21 | -
Quinate dehydrogenase | Nicotinamide adenine dinucleotide + Quinate → 3-Dehydroquinate + H+ + Nicotinamide adenine dinucleotide - reduced | cytosol | 1.1.1.24, 1.1.1.282 | k141_233_17 | -
Quinate dehydrogenase (NADP) | Nicotinamide adenine dinucleotide phosphate + Quinate → 3-Dehydroquinate + H+ + Nicotinamide adenine dinucleotide phosphate - reduced | cytosol | - | k141_233_17 | -

Genes: k141_81_3, k141_292_57, k141_292_59, k141_292_58, k141_11_28, k141_232_21, k141_299_15, k141_281_27, k141_323_126, k141_122_1, k141_233_18, k141_370_5, k141_292_60, k141_292_61, k141_11_57, k141_153_18, k141_193_3, k141_299_44, k141_331_16, k141_81_1, k141_233_54, k141_233_55, k141_233_17, k141_233_21, k141_323_3, k141_233_25, k141_239_34, k141_64_8, k141_292_62, k141_292_63